cerevisiaeMod3accoa (notblank/Sacaromises-B-and-C): Transport, Nuclear
Organism: Saccharomyces cerevisiae S288C
28 reactions.
The model file names no subsystems; reactions are grouped by the subsystem or pathway that their identifiers have in BiGG, VMH, KEGG or MetaCyc, so a group may be only a fragment of its pathway.

1. Acetyl CoA transport  nuclear
   Acetyl-CoA [cytosol] <-> Acetyl-CoA [nucleus]

2. 2 oxoglutarate nuclear transport via proton symport
   2-Oxoglutarate [cytosol] + H+ [cytosol] <-> 2-Oxoglutarate [nucleus] + H+ [nucleus]

3. AMP transport via diffusion  cytosol to nucleus
   AMP [nucleus] <-> AMP [cytosol]

4. N carbomoyl L aspartate transport  diffusion
   N-Carbamoyl-L-aspartate [nucleus] <-> N-Carbamoyl-L-aspartate [cytosol]

5. Carbamoyl phosphate nuclear transport via diffusion
   Carbamoyl phosphate [cytosol] <-> Carbamoyl phosphate [nucleus]

6. CDP nuclear transport
   CDP [cytosol] <-> CDP [nucleus]

7. CO2 nuclear transport via diffusion
   CO2 [nucleus] <-> CO2 [cytosol]

8. Coenzyme A transport  nuclear
   CoA [cytosol] <-> CoA [nucleus]

9. DADP nuclear transport
   DADP [cytosol] <-> DADP [nucleus]

10. DCDP nuclear transport
   DCDP [cytosol] <-> DCDP [nucleus]

11. DGDP nuclear transport
   DGDP [cytosol] <-> DGDP [nucleus]

12. DUMP nuclear transport
   DUMP [cytosol] <-> DUMP [nucleus]

13. GDP nuclear transport
   GDP [cytosol] <-> GDP [nucleus]

14. Glutamine nuclear transport via proton symport
   L-Glutamine [cytosol] + H+ [cytosol] <-> L-Glutamine [nucleus] + H+ [nucleus]

15. Glutamate nuclear transport via proton symport
   L-Glutamate [cytosol] + H+ [cytosol] <-> L-Glutamate [nucleus] + H+ [nucleus]

16. Hydrogen peroxide nuclear transport
   Hydrogen peroxide [cytosol] <-> Hydrogen peroxide [nucleus]

17. H2O transport  nuclear
   H2O [nucleus] <-> H2O [cytosol]

18. Bicarbonate nuclear transport via diffusion
   Bicarbonate [cytosol] <-> Bicarbonate [nucleus]

19. 1D myo Inositol 1 4 5 trisphosphate nuclear transport via diffusion
   1D myo Inositol 1 4 5 trisphosphate [cytosol] <-> 1D myo Inositol 1 4 5 trisphosphate [nucleus]

20. Inositol hexakisphosphate nuclear transport  diffusion
   Myo-Inositol hexakisphosphate [cytosol] <-> Myo-Inositol hexakisphosphate [nucleus]

21. NAD transport  nuclear through pores
   NAD+ [nucleus] <-> NAD+ [cytosol]

22. Ammonia nuclear transport
   Ammonium [cytosol] <-> Ammonium [nucleus]

23. Phosphate nuclear transport via proton symport
   H+ [cytosol] + Phosphate [cytosol] <-> H+ [nucleus] + Phosphate [nucleus]

24. Phosphatidyl 1D myo insoitol nuclear transport  yeast specific
   Phosphatidyl 1D myo inositol yeast specific [cytosol] <-> Phosphatidyl 1D myo inositol yeast specific [nucleus]

25. Phosphatidyl 1D myo 4 inositol nuclear transport  yeast specific
   Phosphatidyl 1D myo 4 inositol yeast specific [cytosol] <-> Phosphatidyl 1D myo 4 inositol yeast specific [nucleus]

26. UMP nuclear transport
   UMP [cytosol] <-> UMP [nucleus]

27. Aspartate nuclear transport via proton symport
   L-Aspartate [cytosol] + H+ [cytosol] <-> L-Aspartate [nucleus] + H+ [nucleus]

28. L aspartate nuclear transport via diffusion
   L-Aspartate [nucleus] <-> L-Aspartate [cytosol]